# Cardiolipin Biosynthesis CL(10:0/13:0/a-17:0/22:0) (SMP0599088)

Organism: Rattus norvegicus
Category: Metabolite Pathway / Metabolic
Propagated by homology from SMP0177227

## Summary
Cardiolipin (CL) is an important component of the inner mitochondrial membrane where it constitutes about 20% of the total lipid composition. It is essential for the optimal function of numerous enzymes that are involved in mitochondrial energy metabolism (Wikipedia). Cardiolipin biosynthesis occurs mainly in the mitochondria, but there also exists an alternative synthesis route for CDP-diacylglycerol that takes place in the endoplasmic reticulum. This second route may supplement this pathway. All membrane-localized enzymes are coloured dark green in the image. First, dihydroxyacetone phosphate (or glycerone phosphate) from glycolysis is used by the cytosolic enzyme glycerol-3-phosphate dehydrogenase [NAD(+)] to synthesize sn-glycerol 3-phosphate. Second, the mitochondrial outer membrane enzyme glycerol-3-phosphate acyltransferase esterifies an acyl-group to the sn-1 position of sn-glycerol 3-phosphate to form 1-acyl-sn-glycerol 3-phosphate (lysophosphatidic acid or LPA). Third, the enzyme 1-acyl-sn-glycerol-3-phosphate acyltransferase converts LPA into phosphatidic acid (PA or 1,2-diacyl-sn-glycerol 3-phosphate) by esterifying an acyl-group to the sn-2 position of the glycerol backbone. PA is then transferred to the inner mitochondrial membrane to continue cardiolipin synthesis. Fourth, magnesium-dependent phosphatidate cytidylyltransferase catalyzes the conversion of PA into CDP-diacylglycerol. Fifth, CDP-diacylglycerol--glycerol-3-phosphate 3-phosphatidyltransferase synthesizes phosphatidylglycerophosphate (PGP). Sixth, phosphatidylglycerophosphatase and protein-tyrosine phosphatase dephosphorylates PGP to form phosphatidylglycerol (PG). Last, cardiolipin synthase catalyzes the synthesis of cardiolipin by transferring a phosphatidyl group from a second CDP-diacylglycerol to PG. It requires a divalent metal cation cofactor.

## References
PMID 15057822, PMID 22673903, PMID 15489334, PMID 15632090